AGORA2 Acinetobacter baumannii AB5711: Cholesterol metabolism
Organism: Acinetobacter baumannii AB5711
3 reactions and 2 genes.

reaction | equation | compartment | EC | gene rule | PMID
Dimethylallyltranstransferase | Dimethylallyl diphosphate + Isopentenyl diphosphate -> Geranyl diphosphate + Diphosphate | cytosol | 2.5.1.1 | unknown genes and H021_RS0109575 | -
Geranyltranstransferase | Geranyl diphosphate + Isopentenyl diphosphate -> Farnesyl diphosphate + Diphosphate | cytosol | 2.5.1.10 | unknown genes and H021_RS0109575 and unknown gene | -
Farnesyltranstransferase (Trans, Trans, Cis-Geranylgeranyl Diphosphate-Generating) | Farnesyl diphosphate + Isopentenyl diphosphate -> Diphosphate + trans,trans,cis-Geranylgeranyl diphosphate | cytosol | 2.5.1.- | H021_RS0119360 | -